Cardiolipin Biosynthesis CL(18:1(9Z)/18:1(11Z)/18:3(6Z,9Z,12Z)/18:3(9Z,12Z,15Z)) (SMP0084832, PW085850)

Organism: Caenorhabditis elegans
Category: Metabolic

Description
Cardiolipin (CL) is an important component of the inner mitochondrial membrane where it constitutes about 20% of the total lipid composition. It is essential for the optimal function of numerous enzymes that are involved in mitochondrial energy metabolism (Wikipedia). Cardiolipin biosynthesis occurs mainly in the mitochondria, but there also exists an alternative synthesis route for CDP-diacylglycerol that takes place in the endoplasmic reticulum. This second route may supplement this pathway. All membrane-localized enzymes are coloured dark green in the image. First, dihydroxyacetone phosphate (or glycerone phosphate) from glycolysis is used by the cytosolic enzyme glycerol-3-phosphate dehydrogenase [NAD(+)] to synthesize sn-glycerol 3-phosphate. Second, the mitochondrial outer membrane enzyme glycerol-3-phosphate acyltransferase esterifies an acyl-group to the sn-1 position of sn-glycerol 3-phosphate to form 1-acyl-sn-glycerol 3-phosphate (lysophosphatidic acid or LPA). Third, the enzyme 1-acyl-sn-glycerol-3-phosphate acyltransferase converts LPA into phosphatidic acid (PA or 1,2-diacyl-sn-glycerol 3-phosphate) by esterifying an acyl-group to the sn-2 position of the glycerol backbone. PA is then transferred to the inner mitochondrial membrane to continue cardiolipin synthesis. Fourth, magnesium-dependent phosphatidate cytidylyltransferase catalyzes the conversion of PA into CDP-diacylglycerol. Fifth, CDP-diacylglycerol--glycerol-3-phosphate 3-phosphatidyltransferase synthesizes phosphatidylglycerophosphate (PGP). Sixth, phosphatidylglycerophosphatase and protein-tyrosine phosphatase dephosphorylates PGP to form phosphatidylglycerol (PG). Last, cardiolipin synthase catalyzes the synthesis of cardiolipin by transferring a phosphatidyl group from a second CDP-diacylglycerol to PG.

Steps
1. NADH + Dihydroxyacetone phosphate + Hydrogen Ion => NAD + Glycerol 3-phosphate; catalysed by Glycerol-3-phosphate dehydrogenase [NAD(+)], cytoplasmic (gpdh-2)
2. Oleoyl-CoA + Glycerol 3-phosphate => Coenzyme A + LPA(18:1(9Z)/0:0); catalysed by Probable glycerol-3-phosphate acyltransferase, mitochondrial (acl-6)
3. LPA(18:1(9Z)/0:0) + cis-Vaccenoyl-CoA => Coenzyme A + PA(18:1(9Z)/18:1(11Z)); catalysed by Putative 1-acyl-sn-glycerol-3-phosphate acyltransferase acl-1 (acl-1)
4. Transport: PA(18:1(9Z)/18:1(11Z)) [Mitochondrial Outer Membrane] => PA(18:1(9Z)/18:1(11Z)) [Mitochondrial Inner Membrane]
5. Cytidine triphosphate + PA(18:1(9Z)/18:1(11Z)) => CDP-DG(18:1(9Z)/18:1(11Z)) + Pyrophosphate; catalysed by Phosphatidate cytidylyltransferase (cdgs-1); EC 2.7.7.41
6. CDP-DG(18:1(9Z)/18:1(11Z)) + Glycerol 3-phosphate => Cytidine monophosphate + PGP(18:1(9Z)/18:1(11Z)); catalysed by CDP-diacylglycerol--glycerol-3-phosphate 3-phosphatidyltransferase (pgs-1); EC 2.7.8.5
7. Water + PGP(18:1(9Z)/18:1(11Z)) => PG(18:1(9Z)/18:1(11Z)) + Phosphate; catalysed by Uncharacterized protein (F13D11.3)
8. CDP-DG(18:3(6Z,9Z,12Z)/18:3(9Z,12Z,15Z)) + PG(18:1(9Z)/18:1(11Z)) => Cytidine monophosphate + CL(18:1(9Z)/18:1(11Z)/18:3(6Z,9Z,12Z)/18:3(9Z,12Z,15Z)); catalysed by Probable cardiolipin synthase (CMP-forming) (crls-1)

Linked pathways
Glycolysis via Dihydroxyacetone phosphate

Proteins
Probable glycerol-3-phosphate dehydrogenase 2 (gpdh-2, P34517); Probable cardiolipin synthase (CMP-forming) (crls-1, O01916); Uncharacterized protein (F13D11.3, Q19388); CDP-diacylglycerol--glycerol-3-phosphate 3-phosphatidyltransferase (pgs-1, Q9BL79); Phosphatidate cytidylyltransferase (cdgs-1, P53439); Putative 1-acyl-sn-glycerol-3-phosphate acyltransferase acl-1 (acl-1, Q93841); Probable glycerol-3-phosphate acyltransferase, mitochondrial (acl-6, Q22949)

Metabolites
CDP-DG(18:1(9Z)/18:1(11Z)); CDP-DG(18:3(6Z,9Z,12Z)/18:3(9Z,12Z,15Z)); CL(18:1(9Z)/18:1(11Z)/18:3(6Z,9Z,12Z)/18:3(9Z,12Z,15Z)); Coenzyme A; Cytidine monophosphate; Cytidine triphosphate; Dihydroxyacetone phosphate; Glycerol 3-phosphate; Hydrogen Ion; LPA(18:1(9Z)/0:0); NAD; NADH; Oleoyl-CoA; PA(18:1(9Z)/18:1(11Z)); PG(18:1(9Z)/18:1(11Z)); PGP(18:1(9Z)/18:1(11Z)); Phosphate; Pyrophosphate; Water; cis-Vaccenoyl-CoA